Pathway: Styrene degradation - Bacillus thuringiensis YWC2-8
KEGG pathway bthy00643
Organism: Bacillus thuringiensis YWC2-8 (Prokaryotes > Bacteria > Bacilli > Bacillus)
Genes are placed on KEGG's reference pathway by orthology. The organism may not use every step.
Only part of this genome's gene assignments is listed here.
Class: Metabolism > Xenobiotics biodegradation and metabolism

[Reactions]
- Homogentisate => 4-Maleylacetoacetate. Homogentisate + Oxygen <=> 4-Maleylacetoacetate (R02519, EC 1.13.11.5). Catalysed by homogentisate 1,2-dioxygenase: AQ980_00500.
- Acrylamide => Acrylic acid. Acrylic acid + Ammonia <=> Acrylamide + H2O (R05551, EC 3.5.1.4). Catalysed by amidase: AQ980_14195, AQ980_19815.
- 2-Phenylacetamide => Phenylacetic acid. 2-Phenylacetamide + H2O <=> Phenylacetic acid + Ammonia (R02540, EC 3.5.1.4). Catalysed by amidase: AQ980_14195, AQ980_19815.
